Gut microbiome atlas model msp_0555: Pentose and glucuronate interconversions
Organism: [Subdoligranulum] sp. CAG:314 & CIM:MAG 76 (metagenomic species pangenome msp_0555)
15 reactions.
The model file names no subsystems; reactions are grouped by the subsystem or pathway that their identifiers have in BiGG, VMH, KEGG or MetaCyc, so a group may be only a fragment of its pathway.

reaction | equation | compartment | EC | gene rule | PMID
UTP:alpha-D-glucose-1-phosphate uridylyltransferase | UTP + Glucose-1-phosphate <=> PPi + UDP-glucose | cytosol | 2.7.7.9 | - | -
UDPglucose:NAD+ oxidoreductase | H2O + 2 NAD + UDP-glucose => 2 NADH + 3 H+ + UDPglucuronate | cytosol | 1.1.1.22 | - | -
D-xylose:NADP+ 1-oxidoreductase | NADP + Xylose <=> NADPH + H+ + D-Xylonolactone | cytosol | 1.1.1.179 | - | -
ATP:D-ribulose 5-phosphotransferase | ATP + D-Ribulose => ADP + D-Ribulose5-phosphate | cytosol | 2.7.1.16, 2.7.1.47 | - | -
D-Altronate hydro-lyase | D-Altronate => H2O + 2-keto-3-deoxygluconate | cytosol | 4.2.1.7 | - | -
2-Dehydro-3-deoxy-D-gluconate:NAD+ 5-oxidoreductase | NADH + H+ + 2,5-Diketo-3-deoxy-D-gluconate => NAD + 2-keto-3-deoxygluconate | cytosol | 1.1.1.125, 1.1.1.127 | - | -
ATP:D-xylulose 5-phosphotransferase | ATP + D-Lyxulose => ADP + D-Xylulose5-phosphate | cytosol | 2.7.1.17 | - | -
Xylitol:NAD+ 2-oxidoreductase (D-xylulose-forming) | NADH + H+ + D-Lyxulose => NAD + Xylitol | cytosol | 1.1.1.9 | - | -
ATP:L-ribulose 5-phosphotransferase | ATP + L-Ribulose => ADP + L-ribulose-5-phosphate | cytosol | 2.7.1.16 | - | -
D-Altronate:NAD+ 3-oxidoreductase | NAD + D-Altronate <=> NADH + H+ + D-Tagaturonate | cytosol | 1.1.1.58 | - | -
D-Galacturonate ketol-isomerase | D-Galacturonate <=> D-Tagaturonate | cytosol | 5.3.1.12 | - | -
D-mannonate hydro-lyase | D-Mannonate => H2O + 2-keto-3-deoxygluconate | cytosol | 4.2.1.8 | - | -
rxn05122 | H2O + Digalacturonate => 2 D-Galacturonate | cytosol | 3.2.1.67 | - | -
beta-D-Glucuronoside glucuronosohydrolase | H2O + Glucuronide => Alcohol + Glucuronate | cytosol | 3.2.1.31 | - | -
D-Glucuronate ketol-isomerase | Glucuronate <=> D-Fructuronate | cytosol | 5.3.1.12 | - | -